Pathway: Metabolic pathways - Bordetella bronchiseptica S798 (part 6 of 8)
KEGG pathway bbx01100
Organism: Bordetella bronchiseptica S798 (Prokaryotes > Bacteria > Betaproteobacteria > Bordetella)
The steps and any description are KEGG's general ones. This genome's genes are matched to them by orthology.

## Further reactions
* 1D-myo-Inositol 3-phosphate <=> myo-Inositol. 1D-myo-Inositol 3-phosphate + H2O <=> myo-Inositol + Orthophosphate (R01187, EC 3.1.3.25). Catalysed by myo-inositol-1(or 4)-monophosphatase: suhB (BBS798_1630), BBS798_3952.
* N4-Acetylaminobutanal <=> 4-Acetamidobutanoate. N4-Acetylaminobutanal + NAD+ + H2O <=> 4-Acetamidobutanoate + NADH + H+ (R05050, EC 1.2.1.3). Catalysed by aldehyde dehydrogenase (NAD+): BBS798_0625, BBS798_0722, BBS798_4743.
* gamma-Glutamyl-gamma-aminobutyraldehyde <=> 4-(L-gamma-Glutamylamino)butanoate. gamma-Glutamyl-gamma-aminobutyraldehyde + NAD+ + H2O <=> 4-(L-gamma-Glutamylamino)butanoate + NADH + H+ (R07417, EC 1.2.1.99). Catalysed by 4-(gamma-glutamylamino)butanal dehydrogenase: BBS798_1776, aldH (BBS798_2477).
* gamma-Glutamyl-gamma-aminobutyraldehyde <=> 4-(L-gamma-Glutamylamino)butanoate. gamma-Glutamyl-gamma-aminobutyraldehyde + NADP+ + H2O <=> 4-(L-gamma-Glutamylamino)butanoate + NADPH + H+ (R07418, EC 1.2.1.99). Catalysed by 4-(gamma-glutamylamino)butanal dehydrogenase: BBS798_1776, aldH.
* (S)-Malate <=> Pyruvate + CO2. (S)-Malate + NADP+ <=> Pyruvate + CO2 + NADPH + H+ (R00216, EC 1.1.1.40). Catalysed by malate dehydrogenase (oxaloacetate-decarboxylating)(NADP+): maeB (BBS798_0898), maeB (BBS798_1338), maeB (BBS798_3452).
* UDP-alpha-D-galactose <=> UDP-glucose. UDP-glucose <=> UDP-alpha-D-galactose (R00291, EC 5.1.3.2). Catalysed by UDP-glucose 4-epimerase: BBS798_0120, wbmH (BBS798_0136), wbmG (BBS798_0137), BBS798_3752.
* 1-Acyl-sn-glycerol 3-phosphate <=> Phosphatidate. Phosphatidate + CoA <=> 1-Acyl-sn-glycerol 3-phosphate + Acyl-CoA (R02241, EC 2.3.1.51). Catalysed by 1-acyl-sn-glycerol-3-phosphate acyltransferase: BBS798_3885, BBS798_4178.
* 2,5-Dioxopentanoate <=> 2-Oxoglutarate. 2,5-Dioxopentanoate + NADP+ + H2O <=> 2-Oxoglutarate + NADPH + H+ (R00264, EC 1.2.1.26, 1.2.1.3). Catalysed by aldehyde dehydrogenase (NAD+): BBS798_0625, BBS798_0722, BBS798_4743; 2,5-dioxopentanoate dehydrogenase: BBS798_1442.
* 3-(Methylthio)propanoyl-CoA <=> 3-(Methylthio)acryloyl-CoA. 3-(Methylthio)propanoyl-CoA + Acceptor <=> 3-(Methylthio)acryloyl-CoA + Reduced acceptor (R11130, EC 1.3.99.41). Catalysed by 3-(methylsulfanyl)propanoyl-CoA dehydrogenase: BBS798_1094, BBS798_3287.
* Prephenate <=> 3-(4-Hydroxyphenyl)pyruvate. Prephenate + NAD+ <=> 3-(4-Hydroxyphenyl)pyruvate + CO2 + NADH + H+ (R01728, EC 1.3.1.12). Catalysed by prephenate dehydrogenase: tyrA (BBS798_3302).
* Prephenate <=> L-Arogenate. Oxaloacetate + L-Arogenate <=> L-Aspartate + Prephenate (R01731, EC 2.6.1.57). Catalysed by aromatic-amino-acid transaminase: tyrB.
* Toluene <=> Benzyl alcohol. Benzyl alcohol + 2 Oxidized ferredoxin + H2O <=> Toluene + Oxygen + 2 Reduced ferredoxin + 2 H+ (R02550, EC 1.14.15.26, 1.14.13.-). Catalysed by toluene monooxygenase electron transfer component: BBS798_0515.
* Phthalate <=> cis-4,5-Dihydroxycyclohexa-1(6),2-diene-1,2-dicarboxylate. Phthalate + Oxygen + NADH + H+ <=> cis-4,5-Dihydroxycyclohexa-1(6),2-diene-1,2-dicarboxylate + NAD+ (R03630, EC 1.14.12.7). Catalysed by phthalate 4,5-dioxygenase: BBS798_4550.
* 4,5-Dihydroxyphthalate <=> 3,4-Dihydroxybenzoate. 4,5-Dihydroxyphthalate <=> 3,4-Dihydroxybenzoate + CO2 (R01635, EC 4.1.1.55). Catalysed by 4,5-dihydroxyphthalate decarboxylase: BBS798_0385.
* L-Arogenate <=> L-Phenylalanine. L-Arogenate <=> L-Phenylalanine + H2O + CO2 (R00691, EC 4.2.1.51). Catalysed by chorismate mutase / prephenate dehydratase: pheA.
* Starch <=> D-Glucose 1-phosphate. Starch + Orthophosphate <=> Amylose + D-Glucose 1-phosphate (R02111, EC 2.4.1.1). Catalysed by 4-alpha-glucanotransferase: malQ (BBS798_2696).
* D-Glucose 1-phosphate <=> D-Glucose 6-phosphate (R08639, EC 5.4.2.2). Catalysed by phosphomannomutase / phosphoglucomutase: pgm.
* Thiosulfate <=> Tetrathionate. 2 Thiosulfate + 2 Ferricytochrome c <=> Tetrathionate + 2 Ferrocytochrome c (R00029, EC 1.8.2.2). Catalysed by thiosulfate dehydrogenase: BBS798_2799.
* Hexadecanoic acid <=> Palmitoyl-CoA. ATP + Hexadecanoic acid + CoA <=> AMP + Palmitoyl-CoA + Diphosphate (R01280, EC 6.2.1.3). Catalysed by long-chain-fatty-acid---CoA ligase: BBS798_0228, BBS798_0338, BBS798_0635, BBS798_1132, fadD (BBS798_1690), BBS798_2129, fadD2 (BBS798_3953).
* Ubiquinone + NADH + H+ => Ubiquinol + NAD+. Ubiquinone + NADH + H+ + 4 H+ <=> Ubiquinol + NAD+ + 4 H+ (R11945, EC 7.1.1.2). Catalysed by NADH-quinone oxidoreductase subunit A: nuoA (BBS798_3621); NADH-quinone oxidoreductase subunit B: nuoB (BBS798_3620); NADH-quinone oxidoreductase subunit C: nuoC (BBS798_3619); NADH-quinone oxidoreductase subunit D: nuoD (BBS798_3618); NADH-quinone oxidoreductase subunit E: nuoE (BBS798_3617); NADH-quinone oxidoreductase subunit F: nuoF (BBS798_3616); NADH-quinone oxidoreductase subunit G: nuoG (BBS798_3615); NADH-quinone oxidoreductase subunit H: nuoH (BBS798_3614); NADH-quinone oxidoreductase subunit I: nuoI (BBS798_3613); NADH-quinone oxidoreductase subunit J: nuoJ (BBS798_3612); NADH-quinone oxidoreductase subunit K: nuoK (BBS798_3611); NADH-quinone oxidoreductase subunit L: nuoL (BBS798_3610); NADH-quinone oxidoreductase subunit M: nuoM (BBS798_3609); NADH-quinone oxidoreductase subunit N: nuoN (BBS798_3608).
* D-Ribose 5-phosphate <=> 5-Phospho-alpha-D-ribose 1-diphosphate. ATP + D-Ribose 5-phosphate <=> AMP + 5-Phospho-alpha-D-ribose 1-diphosphate (R01049, EC 2.7.6.1). Catalysed by ribose-phosphate pyrophosphokinase: prsA (BBS798_0874).
* Anthranilate <=> Catechol. Anthranilate + Oxygen + NADH + H+ <=> Catechol + Ammonia + CO2 + NAD+ (R00823, EC 1.14.12.1). Catalysed by anthranilate 1,2-dioxygenase large subunit: BBS798_0272, BBS798_1550; anthranilate 1,2-dioxygenase small subunit: BBS798_0271, BBS798_1549.
* Anthranilate <=> Catechol. Anthranilate + Oxygen + NADPH + H+ <=> Catechol + Ammonia + CO2 + NADP+ (R00825, EC 1.14.12.1). Catalysed by anthranilate 1,2-dioxygenase large subunit: BBS798_0272, BBS798_1550; anthranilate 1,2-dioxygenase small subunit: BBS798_0271, BBS798_1549.
* Salicylate <=> 2,5-Dihydroxybenzoate. Salicylate + NADH + Oxygen + H+ <=> 2,5-Dihydroxybenzoate + NAD+ + H2O (R07709, EC 1.14.13.172). Catalysed by naphthalene 1,2-dioxygenase ferredoxin component: ndoA.
* Salicylate <=> 2,5-Dihydroxybenzoate. Salicylate + NADPH + Oxygen + H+ <=> 2,5-Dihydroxybenzoate + NADP+ + H2O (R07710, EC 1.14.13.172). Catalysed by naphthalene 1,2-dioxygenase ferredoxin component: ndoA.
* 2-Oxoadipate <=> Glutaryl-CoA. 2-Oxoadipate + CoA + NAD+ <=> Glutaryl-CoA + CO2 + NADH + H+ (R01933, EC 1.2.1.-). Catalysed by dihydrolipoyl dehydrogenase: lpdA, BBS798_2840, odhL; 2-oxoglutarate dehydrogenase E2 component (dihydrolipoamide succinyltransferase): odhB.
* Cadaverine <=> N-Hydroxycadaverine. Cadaverine + FADH2 + Oxygen <=> N-Hydroxycadaverine + FAD + H2O (R13598, EC 1.14.13.-). Catalysed by putrescine/cadaverine/1,3-diaminopropane N-hydroxylase: alcA (BBS798_3674).
* Malonyl-[acyl-carrier protein] + Hexadecanoyl-[acp] <=> 3-Oxostearoyl-[acp]. Hexadecanoyl-[acp] + Malonyl-[acyl-carrier protein] <=> 3-Oxostearoyl-[acp] + Acyl-carrier protein + CO2 (R07762, EC 2.3.1.179). Catalysed by 3-oxoacyl-[acyl-carrier-protein] synthase II: fabF.
* 3-Oxostearoyl-[acp] <=> (3R)-3-Hydroxyoctadecanoyl-[acyl-carrier protein]. 3-Oxostearoyl-[acp] + NADPH + H+ <=> (3R)-3-Hydroxyoctadecanoyl-[acyl-carrier protein] + NADP+ (R07763, EC 1.1.1.100). Catalysed by 3-oxoacyl-[acyl-carrier protein] reductase: fabG, BBS798_0412, BBS798_0587, BBS798_1113, BBS798_1161, BBS798_2297, BBS798_3102, BBS798_3441, BBS798_3647, BBS798_3928, BBS798_3963, BBS798_4462, BBS798_4556.
* (3R)-3-Hydroxyoctadecanoyl-[acyl-carrier protein] <=> (2E)-Octadecenoyl-[acp]. (3R)-3-Hydroxyoctadecanoyl-[acyl-carrier protein] <=> (2E)-Octadecenoyl-[acp] + H2O (R07764, EC 2.3.1.-, 4.2.1.-). Catalysed by 3-hydroxyacyl-[acyl-carrier-protein] dehydratase: fabZ.
* (2E)-Octadecenoyl-[acp] <=> Octadecanoyl-[acyl-carrier protein]. (2E)-Octadecenoyl-[acp] + NADH + H+ <=> Octadecanoyl-[acyl-carrier protein] + NAD+ (R07765, EC 1.3.1.9). Catalysed by enoyl-[acyl-carrier protein] reductase I: fabI.
* Octanoic acid <=> [Lipoyl-carrier protein E2]-N6-octanoyl-L-lysine. ATP + Octanoic acid + Lipoyl-carrier protein E2 <=> [Lipoyl-carrier protein E2]-N6-octanoyl-L-lysine + AMP + Diphosphate (R12429, EC 6.3.1.20). Catalysed by lipoate---protein ligase: BBS798_2720.
* Retinol <=> Retinal. Retinol + NAD+ <=> Retinal + NADH + H+ (R02124, EC 1.1.1.1). Catalysed by S-(hydroxymethyl)glutathione dehydrogenase / alcohol dehydrogenase: adhI (BBS798_4614).
* CoA <=> Acyl-carrier protein. CoA + Apo-[acyl-carrier protein] <=> Adenosine 3',5'-bisphosphate + Acyl-carrier protein (R01625, EC 2.7.8.7). Catalysed by holo-[acyl-carrier protein] synthase: acpS (BBS798_3177).
* Acetyl-CoA <=> Malonyl-CoA. Malonyl-CoA <=> Acetyl-CoA + CO2 (R00233, EC 4.1.1.9). Catalysed by malonyl-CoA decarboxylase: BBS798_3193.
* Acetoacetyl-CoA <=> Acetoacetate. Succinyl-CoA + Acetoacetate <=> Succinate + Acetoacetyl-CoA (R00410, EC 2.8.3.5). Catalysed by 3-oxoacid CoA-transferase subunit A: scoA (BBS798_0357), BBS798_3497; 3-oxoacid CoA-transferase subunit B: scoB (BBS798_0356), BBS798_3496.
* Acetoacetyl-CoA <=> (S)-3-Hydroxybutanoyl-CoA. (S)-3-Hydroxybutanoyl-CoA + NADP+ <=> Acetoacetyl-CoA + NADPH + H+ (R01976, EC 1.1.1.157). Catalysed by 3-hydroxybutyryl-CoA dehydrogenase: BBS798_0414, BBS798_2277, paaH.
* (S)-3-Hydroxybutanoyl-CoA <=> (R)-3-Hydroxybutanoyl-CoA (R03276, EC 5.1.2.3). Catalysed by 3-hydroxyacyl-CoA dehydrogenase / enoyl-CoA hydratase / 3-hydroxybutyryl-CoA epimerase: BBS798_1695.
* (R)-3-Hydroxybutanoyl-CoA <=> Poly-beta-hydroxybutyrate. n (R)-3-Hydroxybutanoyl-CoA <=> Poly-beta-hydroxybutyrate + n CoA (R04254, EC 2.3.1.304). Catalysed by poly[(R)-3-hydroxyalkanoate] polymerase subunit PhaC: phbC (BBS798_3427).
* Poly-beta-hydroxybutyrate <=> (R)-3-((R)-3-Hydroxybutanoyloxy)butanoate. Poly-beta-hydroxybutyrate + H2O <=> Poly[(R)-3-hydroxybutanoate]x + (R)-3-((R)-3-Hydroxybutanoyloxy)butanoate (R05118, EC 3.1.1.75). Catalysed by poly(3-hydroxybutyrate) depolymerase: BBS798_3563.
* Episterol <=> 5,7,24(28)-Ergostatrienol. Episterol + 2 Ferrocytochrome b5 + Oxygen + 2 H+ <=> 5,7,24(28)-Ergostatrienol + 2 Ferricytochrome b5 + 2 H2O (R07505). Catalysed by Delta7-sterol 5-desaturase: BBS798_0104.
* 3-Oxopropanoate <=> beta-Alanine. L-Alanine + 3-Oxopropanoate <=> Pyruvate + beta-Alanine (R00907, EC 2.6.1.18). Catalysed by beta-alanine--pyruvate transaminase: BBS798_0842.
* 3-Oxopropanoate <=> beta-Alanine. beta-Alanine + 2-Oxoglutarate <=> 3-Oxopropanoate + L-Glutamate (R00908, EC 2.6.1.19). Catalysed by 4-aminobutyrate aminotransferase: goaG; 4-aminobutyrate aminotransferase / (S)-3-amino-2-methylpropionate transaminase / 5-aminovalerate transaminase: BBS798_1781.
* Propanoyl-CoA <=> Propanoyl phosphate. Propanoyl-CoA + Orthophosphate <=> Propanoyl phosphate + CoA (R00921, EC 2.3.1.8). Catalysed by phosphate acetyltransferase: BBS798_1347.
* Methylmalonate <=> (R)-Methylmalonyl-CoA. Methylmalonate + CoA + ATP <=> (R)-Methylmalonyl-CoA + AMP + Diphosphate (R03383, EC 6.2.1.-). Catalysed by malonyl-CoA/methylmalonyl-CoA synthetase: BBS798_3191.
* Propanoyl-CoA <=> 2-Methylacetoacetyl-CoA. Propanoyl-CoA + Acetyl-CoA <=> CoA + 2-Methylacetoacetyl-CoA (R00927, EC 2.3.1.16). Catalysed by acetyl-CoA acyltransferase: BBS798_1054, BBS798_1692, BBS798_4543.
* 2-Chloro-3-oxoadipate <=> 2,5-Dichloro-4-oxohex-2-enedioate. 2,5-Dichloro-4-oxohex-2-enedioate + 2 NADH + 2 H+ <=> 2-Chloro-3-oxoadipate + Hydrochloric acid + 2 NAD+ (R06848, EC 1.3.1.32). Catalysed by maleylacetate reductase: BBS798_2621.
* 2,5-Dichloro-4-oxohex-2-enedioate <=> 2,5-Dichloro-carboxymethylenebut-2-en-4-olide. 2,5-Dichloro-carboxymethylenebut-2-en-4-olide + H2O <=> 2,5-Dichloro-4-oxohex-2-enedioate (R06835, EC 3.1.1.45). Catalysed by carboxymethylenebutenolidase: BBS798_1294, BBS798_2533, BBS798_3069.
* L-Glutamate <=> L-Glutamine. L-Glutamine + H2O <=> L-Glutamate + Ammonia (R00256, EC 6.3.5.5). Catalysed by carbamoyl-phosphate synthase large subunit: carB; carbamoyl-phosphate synthase small subunit: carA.
* 2-Oxoglutarate <=> L-Glutamate. 2 L-Glutamate + NADP+ <=> L-Glutamine + 2-Oxoglutarate + NADPH + H+ (R00114, EC 1.4.1.13). Catalysed by glutamate synthase (NADPH) large chain: gltB; glutamate synthase (NADPH) small chain: gltD.
* L-Glutamate <=> (S)-1-Pyrroline-5-carboxylate. (S)-1-Pyrroline-5-carboxylate + NAD+ + 2 H2O <=> L-Glutamate + NADH + H+ (R00707, EC 1.2.1.88). Catalysed by RHH-type transcriptional regulator, proline utilization regulon repressor / proline dehydrogenase / delta 1-pyrroline-5-carboxylate dehydrogenase: putA.
* 2-Oxoglutarate <=> L-Glutamate. L-Glutamate + NAD+ + H2O <=> 2-Oxoglutarate + Ammonia + NADH + H+ (R00243, EC 1.4.1.3). Catalysed by glutamate dehydrogenase (NAD(P)+): gdhA.
* 2-Hydroxy-3-oxopropanoate <=> 2-Dehydro-3-deoxy-D-glucarate. 2-Hydroxy-3-oxopropanoate + Pyruvate <=> 2-Dehydro-3-deoxy-D-glucarate (R03277, EC 4.1.2.20). Catalysed by 2-dehydro-3-deoxyglucarate aldolase: BBS798_1901.
* Glyoxylate <=> Glycolate. Glycolate + NADP+ <=> Glyoxylate + NADPH + H+ (R00465, EC 1.1.1.79). Catalysed by glyoxylate/hydroxypyruvate reductase: BBS798_0421, BBS798_1775.
* (4R)-4-Hydroxy-2-oxoglutarate <=> L-erythro-4-Hydroxyglutamate. L-erythro-4-Hydroxyglutamate + 2-Oxoglutarate <=> (4R)-4-Hydroxy-2-oxoglutarate + L-Glutamate (R05052, EC 2.6.1.1). Catalysed by aspartate aminotransferase: aatB, aspC, BBS798_3401, aatA.
* L-erythro-4-Hydroxyglutamate <=> L-1-Pyrroline-3-hydroxy-5-carboxylate. L-1-Pyrroline-3-hydroxy-5-carboxylate + NAD+ + 2 H2O <=> L-erythro-4-Hydroxyglutamate + NADH + H+ (R04444, EC 1.2.1.88). Catalysed by RHH-type transcriptional regulator, proline utilization regulon repressor / proline dehydrogenase / delta 1-pyrroline-5-carboxylate dehydrogenase: putA.
* L-erythro-4-Hydroxyglutamate <=> L-1-Pyrroline-3-hydroxy-5-carboxylate. L-1-Pyrroline-3-hydroxy-5-carboxylate + NADP+ + 2 H2O <=> L-erythro-4-Hydroxyglutamate + NADPH + H+ (R04445, EC 1.2.1.88). Catalysed by RHH-type transcriptional regulator, proline utilization regulon repressor / proline dehydrogenase / delta 1-pyrroline-5-carboxylate dehydrogenase: putA.
* L-erythro-4-Hydroxyglutamate <=> L-4-Hydroxyglutamate semialdehyde. L-erythro-4-Hydroxyglutamate + NADH + H+ <=> L-4-Hydroxyglutamate semialdehyde + NAD+ + H2O (R05051, EC 1.2.1.88). Catalysed by RHH-type transcriptional regulator, proline utilization regulon repressor / proline dehydrogenase / delta 1-pyrroline-5-carboxylate dehydrogenase: putA.
* (4R)-4-Hydroxy-2-oxoglutarate <=> L-erythro-4-Hydroxyglutamate. D-Aspartate + (4R)-4-Hydroxy-2-oxoglutarate <=> Oxaloacetate + L-erythro-4-Hydroxyglutamate (R05053, EC 2.6.1.21). Catalysed by D-alanine transaminase: BBS798_0166, BBS798_0328.
* Glyoxylate <=> Glycolate. Glycolate + Acceptor <=> Glyoxylate + Reduced acceptor (R00476, EC 1.1.99.14). Catalysed by glycolate dehydrogenase FAD-linked subunit: glcD; glycolate dehydrogenase FAD-binding subunit: glcE; glycolate dehydrogenase iron-sulfur subunit: glcF.
* L-Serine + Glyoxylate <=> Glycine + Hydroxypyruvate. L-Serine + Pyruvate <=> Hydroxypyruvate + L-Alanine (R00585, EC 2.6.1.51). Catalysed by alanine-glyoxylate transaminase / serine-glyoxylate transaminase / serine-pyruvate transaminase: BBS798_4447.
* Pyridoxine <=> Pyridoxine phosphate. ATP + Pyridoxine <=> ADP + Pyridoxine phosphate (R01909, EC 2.7.1.35). Catalysed by pyridoxine kinase: pdxK (BBS798_2699).
* Glycine <=> L-Threonine. L-Threonine <=> Glycine + Acetaldehyde (R00751, EC 4.1.2.48). Catalysed by threonine aldolase: ltaE (BBS798_3503).
* D-Threonine <=> Glycine. D-Threonine <=> Glycine + Acetaldehyde (R08195, EC 4.1.2.42). Catalysed by D-threonine aldolase: BBS798_4731.
* alpha-Aminopropiononitrile <=> Alanine. alpha-Aminopropiononitrile + 2 H2O <=> Alanine + Ammonia (R03542, EC 3.5.5.1). Catalysed by nitrilase: BBS798_1084.
* gamma-Amino-gamma-cyanobutanoate <=> Glutamate. gamma-Amino-gamma-cyanobutanoate + 2 H2O <=> Glutamate + Ammonia (R01887, EC 3.5.5.1). Catalysed by nitrilase: BBS798_1084.
* L-Aspartate <=> D-Aspartate (R00491, EC 5.1.1.13). Catalysed by aspartate racemase: BBS798_2733, BBS798_4327.
* Pyruvate <=> (S)-Lactate. (S)-Lactate + 2 Ferricytochrome c <=> Pyruvate + 2 Ferrocytochrome c + 2 H+ (R00196, EC 1.1.2.3). Catalysed by L-lactate dehydrogenase (cytochrome): lldD (BBS798_2724), lldD (BBS798_4758).
* Acetate <=> Acetyl-CoA. ATP + Acetate + CoA <=> ADP + Acetyl-CoA + Orthophosphate (R00229, EC 6.2.1.13). Catalysed by acetate---CoA ligase (ADP-forming) subunit beta: BBS798_0646; acetate---CoA ligase (ADP-forming): BBS798_1535, BBS798_1659, BBS798_4485, BBS798_4584.
* Acetate <=> Acetyl adenylate. ATP + Acetate <=> Diphosphate + Acetyl adenylate (R00316, EC 6.2.1.1). Catalysed by acetyl-CoA synthetase: BBS798_0589, BBS798_1117, BBS798_3474, BBS798_3505.
* Acetyl adenylate <=> Acetyl-CoA. Acetyl adenylate + CoA <=> AMP + Acetyl-CoA (R00236, EC 6.2.1.1). Catalysed by acetyl-CoA synthetase: BBS798_0589, BBS798_1117, BBS798_3474, BBS798_3505.
* Acetaldehyde <=> Acetate. Acetaldehyde + NAD+ + H2O <=> Acetate + NADH + H+ (R00710, EC 1.2.1.3). Catalysed by aldehyde dehydrogenase (NAD+): BBS798_0625, BBS798_0722, BBS798_4743.
* Acetaldehyde <=> Acetate. Acetaldehyde + NADP+ + H2O <=> Acetate + NADPH + H+ (R00711, EC 1.2.1.-). Catalysed by aldehyde dehydrogenase: acoD (BBS798_2228).
* Acetaldehyde <=> Phosphonoacetaldehyde. Phosphonoacetaldehyde + H2O <=> Acetaldehyde + Orthophosphate (R00747, EC 3.11.1.1). Catalysed by phosphonoacetaldehyde hydrolase: BBS798_1802.
* Phosphonoacetate <=> Acetate. Phosphonoacetate + H2O <=> Acetate + Orthophosphate (R00318, EC 3.11.1.2). Catalysed by phosphonoacetate hydrolase: phnA (BBS798_0984).
* Pyruvate <=> (R)-Lactate. (R)-Lactate + 2 Ferricytochrome c <=> Pyruvate + 2 Ferrocytochrome c + 2 H+ (R00197, EC 1.1.2.4). Catalysed by D-lactate dehydrogenase (cytochrome): BBS798_1838.
* Acetyl phosphate <=> Acetate. Acetyl phosphate + H2O <=> Acetate + Orthophosphate (R00317, EC 3.6.1.7). Catalysed by acylphosphatase: BBS798_4759.
* Pyruvate <=> Acetyl-CoA. Pyruvate + CoA + NAD+ <=> Acetyl-CoA + CO2 + NADH + H+ (R00209, EC 1.2.1.104). Catalysed by pyruvate dehydrogenase E1 component: aceE (BBS798_2367), aceE (BBS798_3451); dihydrolipoyl dehydrogenase: lpdA, BBS798_2840, odhL; pyruvate dehydrogenase E2 component (dihydrolipoyllysine-residue acetyltransferase): aceF (BBS798_2368), BBS798_4479.
* Pyruvate <=> (S)-Lactate. (S)-Lactate + NAD+ <=> Pyruvate + NADH + H+ (R00703, EC 1.1.1.27). Catalysed by L-lactate dehydrogenase: ldh (BBS798_4301).
* Pyruvate <=> (R)-Lactate. (R)-Lactate + NAD+ <=> Pyruvate + NADH + H+ (R00704, EC 1.1.1.28). Catalysed by D-lactate dehydrogenase (quinone): dld (BBS798_4563).
* Pyruvate <=> L-Cysteine. L-Cysteine + H2O <=> Hydrogen sulfide + Pyruvate + Ammonia (R00782, EC 4.4.1.13). Catalysed by cysteine-S-conjugate beta-lyase: metC.
* L-Cystine <=> Thiocysteine. L-Cystine + H2O <=> Pyruvate + Ammonia + Thiocysteine (R02408, EC 4.4.1.13). Catalysed by cysteine-S-conjugate beta-lyase: metC.
* L-Cysteate <=> 3-Sulfopyruvate. L-Cysteate + 2-Oxoglutarate <=> 3-Sulfopyruvate + L-Glutamate (R02433, EC 2.6.1.1). Catalysed by aspartate aminotransferase: aatB, aspC, BBS798_3401, aatA.
* L-Cysteate <=> Pyruvate. L-Cysteate + H2O <=> Pyruvate + HSO3- + Ammonia (R07634, EC 4.4.1.25). Catalysed by L-cysteate sulfo-lyase: BBS798_4322.
* Pyruvate <=> D-Alanine. D-Alanine + 2-Oxoglutarate <=> Pyruvate + D-Glutamate (R01148, EC 2.6.1.21). Catalysed by D-alanine transaminase: BBS798_0166, BBS798_0328.
* D-Alanine <=> D-Alanyl-D-alanine. ATP + 2 D-Alanine <=> ADP + Orthophosphate + D-Alanyl-D-alanine (R01150, EC 6.3.2.4). Catalysed by D-alanine-D-alanine ligase: ddl (BBS798_3974).
* D-Alanine <=> O-D-Alanyl-poly(ribitol phosphate). ATP + D-Alanine + Poly(ribitol phosphate) <=> AMP + Diphosphate + O-D-Alanyl-poly(ribitol phosphate) (R02718, EC 6.1.1.13). Catalysed by D-alanine--poly(phosphoribitol) ligase subunit 1: dltA (BBS798_4157); D-alanine--poly(phosphoribitol) ligase subunit 2: BBS798_4161.
* Pyruvate <=> D-Alanine. D-Amino acid + Pyruvate <=> 2-Oxo acid + D-Alanine (R01344, EC 2.6.1.21). Catalysed by D-alanine transaminase: BBS798_0166, BBS798_0328.
* Pyruvate <=> Mercaptopyruvate. Mercaptopyruvate + Thioredoxin <=> Hydrogen sulfide + Pyruvate + Thioredoxin disulfide (R03105, EC 2.8.1.2). Catalysed by thiosulfate/3-mercaptopyruvate sulfurtransferase: BBS798_1797.
* Pyruvate <=> Acetate. Pyruvate + Ubiquinone + H2O <=> Acetate + Ubiquinol + CO2 (R03145, EC 1.2.5.1). Catalysed by pyruvate dehydrogenase (quinone): BBS798_2685.
* 3-Sulfinylpyruvate <=> 3-Sulfino-L-alanine. 3-Sulfino-L-alanine + 2-Oxoglutarate <=> 3-Sulfinylpyruvate + L-Glutamate (R02619, EC 2.6.1.1). Catalysed by aspartate aminotransferase: aatB, aspC, BBS798_3401, aatA.
* L-Cysteine + [Enzyme]-cysteine <=> [Enzyme]-S-sulfanylcysteine. [Enzyme]-cysteine + L-Cysteine <=> [Enzyme]-S-sulfanylcysteine + L-Alanine (R07460, EC 2.8.1.7). Catalysed by cysteine desulfurase: iscS (BBS798_2115).
* 3-Sulfino-L-alanine <=> Hypotaurine. 3-Sulfino-L-alanine <=> Hypotaurine + CO2 (R02466, EC 4.1.1.15). Catalysed by glutamate decarboxylase: BBS798_2488.
* Taurine <=> L-Cysteate. L-Cysteate <=> Taurine + CO2 (R01682, EC 4.1.1.15). Catalysed by glutamate decarboxylase: BBS798_2488.
* Taurine <=> Sulfoacetaldehyde. Taurine + Pyruvate <=> Sulfoacetaldehyde + L-Alanine (R05652, EC 2.6.1.77). Catalysed by taurine-pyruvate aminotransferase: BBS798_3903.
* Pyruvate <=> (R)-Lactate. (R)-Lactate + Quinone <=> Pyruvate + Hydroquinone (R11591, EC 1.1.5.12). Catalysed by D-lactate dehydrogenase (quinone): dld.
* Mercaptopyruvate <=> L-Cysteine. L-Cysteine + 2-Oxoglutarate <=> Mercaptopyruvate + Glutamate (R00896, EC 2.6.1.1). Catalysed by aspartate aminotransferase: aatB, aspC, BBS798_3401, aatA.
* Phosphoenolpyruvate <=> Pyruvate. Nucleoside triphosphate + Pyruvate <=> NDP + Phosphoenolpyruvate (R02320, EC 2.7.1.40). Catalysed by pyruvate kinase: pykA.
* Oxaloacetate <=> Pyruvate. Oxaloacetate + 2 Sodium cation <=> Pyruvate + CO2 + 2 Sodium cation (R12212, EC 7.2.4.2). Catalysed by oxaloacetate decarboxylase (Na+ extruding) subunit alpha: BBS798_1526.
* 2-Oxoglutarate <=> Succinyl-CoA. 2-Oxoglutarate + CoA + NAD+ <=> Succinyl-CoA + CO2 + NADH + H+ (R08549, EC 1.2.1.105). Catalysed by 2-oxoglutarate dehydrogenase E1 component: sucA; dihydrolipoyl dehydrogenase: lpdA, BBS798_2840, odhL; 2-oxoglutarate dehydrogenase E2 component (dihydrolipoamide succinyltransferase): odhB.
* D-Glutamate <=> 5-Oxo-D-proline. D-Glutamate <=> 5-Oxo-D-proline + H2O (R01583, EC 4.2.1.48). Catalysed by D-glutamate cyclase: BBS798_0630.
* (3S)-Citramalyl-CoA <=> Itaconyl-CoA. (3S)-Citramalyl-CoA <=> Itaconyl-CoA + H2O (R02491, EC 4.2.1.56). Catalysed by itaconyl-CoA hydratase: BBS798_0460; itaconyl-CoA hydratase / mesaconyl-C4 CoA hydratase: BBS798_3873.
* (3S)-Citramalyl-CoA <=> (S)-2-Methylmalate. Succinyl-CoA + (S)-2-Methylmalate <=> Succinate + (3S)-Citramalyl-CoA (R03154, EC 2.8.3.22). Catalysed by itaconate CoA-transferase: BBS798_0347, BBS798_3872.
* 5'-Methylthioadenosine <=> 5'-S-Methyl-5'-thioinosine. 5'-Methylthioadenosine + H2O <=> 5'-S-Methyl-5'-thioinosine + Ammonia (R09660, EC 3.5.4.31). Catalysed by 5-methylthioadenosine/S-adenosylhomocysteine deaminase: BBS798_0084.
* Succinate semialdehyde <=> 2,4-Dihydroxyhept-2-enedioate. Succinate semialdehyde + Pyruvate <=> 2,4-Dihydroxyhept-2-enedioate (R01647, EC 4.1.2.52). Catalysed by 4-hydroxy-2-oxoheptanedioate aldolase: hpaI (BBS798_0718), BBS798_1003, BBS798_3751.
* 4-Hydroxybutanoic acid <=> Succinate semialdehyde. 4-Hydroxybutanoic acid + NAD+ <=> Succinate semialdehyde + NADH + H+ (R01644, EC 1.1.1.61). Catalysed by 4-hydroxybutyrate dehydrogenase: gbd (BBS798_1441); 4-hydroxybutyrate dehydrogenase / sulfolactaldehyde 3-reductase: BBS798_3863.
* 2-Hydroxy-2,4-pentadienoate <=> 2-Hydroxy-6-oxonona-2,4-diene-1,9-dioate. 2-Hydroxy-2,4-pentadienoate + Succinate <=> 2-Hydroxy-6-oxonona-2,4-diene-1,9-dioate + H2O (R02603, EC 3.7.1.14). Catalysed by 2-hydroxy-6-oxonona-2,4-dienedioate hydrolase: mhpC.
* 2-Hydroxy-2,4-pentadienoate <=> 2-Hydroxy-6-oxoocta-2,4,7-trienoate. 2-Hydroxy-6-oxoocta-2,4,7-trienoate + H2O <=> 2-Hydroxy-2,4-pentadienoate + Acrylic acid (R05362, EC 3.7.1.9). Catalysed by 2-hydroxymuconate-semialdehyde hydrolase: BBS798_2549, BBS798_3919.
* 2-Hydroxy-6-oxoocta-2,4,7-trienoate <=> 3-Vinylcatechol. 3-Vinylcatechol + Oxygen <=> 2-Hydroxy-6-oxoocta-2,4,7-trienoate (R05404, EC 1.13.11.2). Catalysed by catechol 2,3-dioxygenase: BBS798_4547.
* 2-Methylpropanoyl-CoA <=> 2-Methylprop-2-enoyl-CoA. 2-Methylpropanoyl-CoA + Acceptor <=> 2-Methylprop-2-enoyl-CoA + Reduced acceptor (R02661, EC 1.3.8.7). Catalysed by acyl-CoA dehydrogenase: BBS798_0555, BBS798_0565, BBS798_0593, BBS798_1066, BBS798_1233, BBS798_2105, BBS798_2963, BBS798_4191, BBS798_4478.
* 2-Methylprop-2-enoyl-CoA <=> (S)-3-Hydroxyisobutyryl-CoA. 2-Methylprop-2-enoyl-CoA + H2O <=> (S)-3-Hydroxyisobutyryl-CoA (R04224, EC 4.2.1.17). Catalysed by enoyl-CoA hydratase: BBS798_4390; 3-hydroxyacyl-CoA dehydrogenase / enoyl-CoA hydratase / 3-hydroxybutyryl-CoA epimerase: BBS798_1695.
* (S)-3-Hydroxyisobutyrate <=> (S)-Methylmalonate semialdehyde. (S)-3-Hydroxyisobutyrate + NAD+ <=> (S)-Methylmalonate semialdehyde + NADH + H+ (R05066, EC 1.1.1.31). Catalysed by 3-hydroxyisobutyrate dehydrogenase: BBS798_0360, BBS798_0627, BBS798_0948, mmsB (BBS798_2462), BBS798_2504, BBS798_4002.
* (S)-Methylmalonate semialdehyde <=> Propanoyl-CoA. (S)-Methylmalonate semialdehyde + CoA + NAD+ <=> Propanoyl-CoA + CO2 + NADH + H+ (R00935, EC 1.2.1.27). Catalysed by malonate-semialdehyde dehydrogenase (acetylating) / methylmalonate-semialdehyde dehydrogenase: mmsA, BBS798_2765, BBS798_3512.
* (S)-Methylmalonate semialdehyde <=> Methylmalonate. (S)-Methylmalonate semialdehyde + NAD+ + H2O <=> Methylmalonate + NADH + H+ (R03869, EC 1.2.1.3). Catalysed by aldehyde dehydrogenase (NAD+): BBS798_0625, BBS798_0722, BBS798_4743.
* (S)-Methylmalonate semialdehyde <=> L-3-Aminoisobutanoate. L-Alanine + (S)-Methylmalonate semialdehyde <=> Pyruvate + L-3-Aminoisobutanoate (R04187, EC 2.6.1.18). Catalysed by beta-alanine--pyruvate transaminase: BBS798_0842.
* (S)-Methylmalonate semialdehyde <=> L-3-Aminoisobutanoate. L-3-Aminoisobutanoate + 2-Oxoglutarate <=> (S)-Methylmalonate semialdehyde + L-Glutamate (R04188, EC 2.6.1.22). Catalysed by 4-aminobutyrate aminotransferase / (S)-3-amino-2-methylpropionate transaminase / 5-aminovalerate transaminase: BBS798_1781.
* D-Phenylalanine <=> Phenylpyruvate. D-Phenylalanine + H2O + Quinone <=> Phenylpyruvate + Ammonia + Hydroquinone (R01374, EC 1.4.5.1). Catalysed by D-amino-acid dehydrogenase: dadA3 (BBS798_2607), dadA (BBS798_2879), BBS798_2919, dadA (BBS798_3041), BBS798_3962.
* Phenylpyruvate <=> 2-Hydroxyphenylacetate. Phenylpyruvate + Oxygen <=> 2-Hydroxyphenylacetate + CO2 (R01372, EC 1.13.11.27). Catalysed by 4-hydroxyphenylpyruvate dioxygenase: bllY.
* D-Phenylalanine <=> Phenylpyruvate. D-Phenylalanine + 2-Oxoglutarate <=> Phenylpyruvate + D-Glutamate (R01582, EC 2.6.1.21). Catalysed by D-alanine transaminase: BBS798_0166, BBS798_0328.
* 2-Phenylacetamide <=> Phenylacetic acid. 2-Phenylacetamide + H2O <=> Phenylacetic acid + Ammonia (R02540, EC 3.5.1.4). Catalysed by amidase: BBS798_0612, BBS798_2324, BBS798_3214, BBS798_3904, BBS798_4762.
* 3-Fumarylpyruvate <=> Fumarate + Pyruvate. 3-Fumarylpyruvate + H2O <=> Fumarate + Pyruvate (R01085, EC 3.7.1.20). Catalysed by fumarylpyruvate hydrolase: BBS798_1989.
* Itaconate <=> Itaconyl-CoA. ATP + Itaconate + CoA <=> ADP + Orthophosphate + Itaconyl-CoA (R02404, EC 6.2.1.5). Catalysed by succinyl-CoA synthetase alpha subunit: sucD; succinyl-CoA synthetase beta subunit: sucC.
* Itaconate <=> Itaconyl-CoA. Succinyl-CoA + Itaconate <=> Succinate + Itaconyl-CoA (R02407, EC 2.8.3.-). Catalysed by itaconate CoA-transferase: BBS798_0347, BBS798_3872.
* GTP <=> Guanosine 3'-diphosphate 5'-triphosphate. ATP + GTP <=> AMP + Guanosine 3'-diphosphate 5'-triphosphate (R00429, EC 2.7.6.5). Catalysed by GTP pyrophosphokinase: relA (BBS798_3556); GTP diphosphokinase / guanosine-3',5'-bis(diphosphate) 3'-diphosphatase: spoT (BBS798_2802).
* Guanosine 3'-diphosphate 5'-triphosphate <=> Guanosine 3',5'-bis(diphosphate). Guanosine 3'-diphosphate 5'-triphosphate + H2O <=> Guanosine 3',5'-bis(diphosphate) + Orthophosphate (R03409, EC 3.6.1.11, 3.6.1.40). Catalysed by exopolyphosphatase / guanosine-5'-triphosphate,3'-diphosphate pyrophosphatase: ppx (BBS798_1425).
* Guanosine 3',5'-bis(diphosphate) <=> GDP. Guanosine 3',5'-bis(diphosphate) + H2O <=> GDP + Diphosphate (R00336, EC 3.1.7.2). Catalysed by GTP diphosphokinase / guanosine-3',5'-bis(diphosphate) 3'-diphosphatase: spoT.
* GDP <=> GTP. GTP + Pyruvate <=> GDP + Phosphoenolpyruvate (R00430, EC 2.7.1.40). Catalysed by pyruvate kinase: pykA.
* Xanthosine 5'-phosphate <=> Xanthosine. Xanthosine 5'-phosphate + H2O <=> Xanthosine + Orthophosphate (R02719, EC 3.1.3.5). Catalysed by 5'-nucleotidase: BBS798_0429; 5'/3'-nucleotidase: surE.
* dGTP <=> dGMP. dGTP + H2O <=> dGMP + Diphosphate (R01855, EC 3.6.1.-). Catalysed by XTP/dITP diphosphohydrolase: BBS798_2785.
* dGTP <=> Deoxyguanosine. dGTP + H2O <=> Deoxyguanosine + Triphosphate (R01856, EC 3.1.5.1). Catalysed by dGTPase: BBS798_0073.
* Deoxyguanosine <=> dGMP. dGMP + H2O <=> Deoxyguanosine + Orthophosphate (R01968, EC 3.1.3.5). Catalysed by 5'-nucleotidase: BBS798_0429; 5'/3'-nucleotidase: surE.
* Dihydrofolate <=> Folate. Dihydrofolate + NAD+ <=> Folate + NADH + H+ (R02235, EC 1.5.1.3). Catalysed by dihydrofolate reductase: folA.
* Folate <=> Tetrahydrofolate. Tetrahydrofolate + 2 NAD+ <=> Folate + 2 NADH + 2 H+ (R00937, EC 1.5.1.3). Catalysed by dihydrofolate reductase: folA.
* Tetrahydrofolate <=> 10-Formyltetrahydrofolate. 10-Formyltetrahydrofolate + H2O <=> Formate + Tetrahydrofolate (R00944, EC 3.5.1.10). Catalysed by formyltetrahydrofolate deformylase: purU (BBS798_3729), purU (BBS798_3838).
